Phenylalanine, tyrosine and tryptophan biosynthesis in [Clostridium] sp. CAG:452 (metagenomic species pangenome msp_0645)
Subsystem of Gut microbiome atlas model msp_0645, a genome-scale metabolic model of [Clostridium] sp. CAG:452 (metagenomic species pangenome msp_0645). It holds 15 reactions.
The model file names no subsystems; reactions are grouped by the subsystem or pathway that their identifiers have in BiGG, VMH, KEGG or MetaCyc, so a group may be only a fragment of its pathway.

1. L-Serine hydro-lyase (adding indoleglycerol-phosphate), EC 4.2.1.20
   L-Serine + indol => H2O + L-Tryptophan  (cytosol)

2. L-Arogenate hydro-lyase (decarboxylating), EC 4.2.1.51, 4.2.1.91
   H+ + Pretyrosine => H2O + CO2 + L-Phenylalanine  (cytosol)

3. Phosphoenolpyruvate:D-erythrose-4-phosphate, EC 2.5.1.54, 4.1.2.15
   H2O + Phosphoenolpyruvate + D-Erythrose4-phosphate => Phosphate + H+ + DAHP  (cytosol)

4. 2-Dehydro-3-deoxy-D-arabino-heptonate 7-phosphate phosphate-lyase, EC 4.2.3.4, 4.6.1.3
   DAHP => Phosphate + H+ + 5-Dehydroquinate  (cytosol)

5. 3-Dehydroquinate hydro-lyase, EC 4.2.1.10
   5-Dehydroquinate => H2O + 3-Dehydroshikimate  (cytosol)

6. Shikimate:NADP+ 5-oxidoreductase, EC 1.1.1.25, 1.1.1.282
   NADP + Shikimate <=> NADPH + H+ + 3-Dehydroshikimate  (cytosol)

7. (1S,2R)-1-C-(indol-3-yl)glycerol 3-phosphate, EC 4.1.2.8, 4.2.1.20
   Glyceraldehyde3-phosphate + indol => Indoleglycerol phosphate  (cytosol)

8. ATP:shikimate 3-phosphotransferase, EC 2.7.1.71
   ATP + Shikimate => ADP + 3-phosphoshikimate  (cytosol)

9. Phosphoenolpyruvate:3-phosphoshikimate, EC 2.5.1.19
   Phosphoenolpyruvate + 3-phosphoshikimate <=> Phosphate + H+ + 5-O--1-Carboxyvinyl-3-phosphoshikimate  (cytosol)

10. 5-O-(1-Carboxyvinyl)-3-phosphoshikimate phosphate-lyase, EC 4.2.3.5
   5-O--1-Carboxyvinyl-3-phosphoshikimate => Phosphate + H+ + Chorismate  (cytosol)

11. Chorismate pyruvate-lyase (amino-accepting), EC 4.1.3.27
   NH3 + Chorismate => H2O + Pyruvate + H+ + Anthranilate  (cytosol)

12. N-(5-Phospho-D-ribosyl)anthranilate:pyrophosphate, EC 2.4.2.18
   Anthranilate + PRPP => PPi + N-5-phosphoribosyl-anthranilate  (cytosol)

13. Chorismate pyruvate-lyase (amino-accepting), EC 4.1.3.27
   L-Glutamine + Chorismate => Pyruvate + L-Glutamate + H+ + Anthranilate  (cytosol)

14. Chorismate pyruvatemutase, EC 5.4.99.5
   Chorismate => Prephenate  (cytosol)

15. Prephenate hydro-lyase (decarboxylating), EC 4.2.1.51, 4.2.1.91
   H+ + Prephenate => H2O + CO2 + Phenylpyruvate  (cytosol)